KBase model GCF_000397205.1: Phenylalanine metabolism
Organism: Pseudomonas protegens CHA0
6 reactions and 16 genes.
The model file names no subsystems; reactions are grouped by the subsystem or pathway that their identifiers have in BiGG, VMH, KEGG or MetaCyc, so a group may be only a fragment of its pathway.

1. 2-phenylacetamide amidohydrolase (rxn01843_c0), EC 3.5.1.4
   H2O + H+ + 2-Phenylacetamide <=> NH3 + PACT  (cytosol)
   Genes: PFLCHA0_RS24615 and PFLCHA0_RS24350 and PFLCHA0_RS28035

2. Phenylacetaldehyde:NAD+ oxidoreductase (rxn01840_c0), EC 1.2.1.39, 1.2.1.5
   H2O + NAD + alpha-Tolualdehyde <=> NADH + H+ + PACT  (cytosol)
   Genes: PFLCHA0_RS16205

3. L-Phenylalanine,tetrahydrobiopterin:oxygen oxidoreductase (4-hydroxylating) (rxn01315_c0), EC 1.14.16.1
   O2 + L-Phenylalanine + Tetrahydrobiopterin => H2O + L-Tyrosine + Dihydrobiopterin  (cytosol)
   Genes: PFLCHA0_RS08220

4. (S)-3-hydroxyacyl-CoA:NAD+ oxidoreductase (rxn04750_c0), EC 1.1.1.157, 1.1.1.35
   NAD + 4 H+ + (3S)-3-Hydroxyadipyl-CoA <=> NADH + 3-Oxoadipyl-CoA  (cytosol)
   Genes: PFLCHA0_RS09345 and PFLCHA0_RS07340 and PFLCHA0_RS09990 and PFLCHA0_RS28460 and PFLCHA0_RS07580 and PFLCHA0_RS01480

5. L-Phenylalanine:2-oxoglutarate aminotransferase (rxn00493_c0), EC 2.6.1.1, 2.6.1.5, 2.6.1.57
   2-Oxoglutarate + L-Phenylalanine <=> L-Glutamate + Phenylpyruvate  (cytosol)
   Genes: PFLCHA0_RS10500 or (PFLCHA0_RS04735 and PFLCHA0_RS21900) or PFLCHA0_RS10500

6. Phenylpyruvate:oxygen oxidoreductase (hydroxylating,decarboxylating) (rxn00999_c0), EC 1.13.11.27
   O2 + Phenylpyruvate => CO2 + 2-Hydroxyphenylacetate  (cytosol)
   Genes: PFLCHA0_RS17050 and PFLCHA0_RS26705